Glycolysis / Gluconeogenesis in Homo sapiens
Subsystem of blankName (saracardoso/Metabolic_Models), a genome-scale metabolic model of Homo sapiens. It holds 40 reactions and 81 genes.

reaction | equation | compartment | EC | gene rule | PMID
MAR03905 | ethanol + NAD+ -> acetaldehyde + H+ + NADH | cytosol | 1.1.1.1, 1.1.1.71 | ADHFE1 or ADH6 or PTGR3 or ADH1A or ADH7 or ADH1B or ADH5 or ADH4 or ADH1C | 10868354, 12491384, 12818203, 14674758, 15289102, 15299346, 15327949, 15682493, 15713978 Closed in the default model.
MAR04283 | acetaldehyde + H2O + NADP+ -> acetate + 2 H+ + NADPH | cytosol | 1.2.1.5 | ALDH3B1 or ALDH3A1 or ALDH3B2 or ALDH1A3 | 16411662, 2060039, 7779080, 8155713, 8605195, 9228057 Closed in the default model.
MAR04097 | acetate + ATP + CoA -> acetyl-CoA + AMP + PPi | cytosol | 6.2.1.1 | ACSS2 | 10843999, 11150295, 2884217, 4737256, 5995 Closed in the default model.
MAR04133 | acetate + ATP + H+ -> acetyl adenylate + PPi | cytosol | 6.2.1.1 | ACSS2 | 10843999, 14086739, 238571, 2901103 Closed in the default model.
MAR04108 | acetyl adenylate + CoA -> acetyl-CoA + AMP + H+ | cytosol | 6.2.1.1 | ACSS2 | 10843999, 14086739, 238571, 2901103 Closed in the default model.
MAR03907 | ethanol + NADP+ -> acetaldehyde + H+ + NADPH | cytosol | 1.1.1.2 | AKR1A1 | -
MAR04137 | CoA + NAD+ + pyruvate -> acetyl-CoA + CO2 + NADH | mitochondria | 1.2.4.1, 2.3.1.12, 1.8.1.4, 1.2.1.51 | DLD and PDHX and (PDHA1 or PDHA2) and DLAT and PDHB | 11079566, 2643922, 8548923, 2249846
MAR04281 | H+ + NADH + pyruvate <-> L-lactate + NAD+ | peroxisome | 1.1.1.27 | LDHB or LDHA or UEVLD or LDHC or LDHAL6A or LDHAL6B | 12042361, 17045662, 7449128, 9927705
MAR08357 | acetaldehyde + H2O + NAD+ -> acetate + 2 H+ + NADH | mitochondria | 1.2.1.3 | ALDH3A2 or ALDH2 or ALDH1B1 or ALDH9A1 or ALDH7A1 | - Closed in the default model.
MAR04099 | acetate + ATP + CoA -> acetyl-CoA + AMP + PPi | mitochondria | 6.2.1.1 | ACSS3 or ACSS1 | 10843999, 11150295, 2884217, 4737256, 5995 Closed in the default model.
MAR04360 | H2O + methylglyoxal + NADP+ -> 2 H+ + NADPH + pyruvate | cytosol | 1.2.1.49 | PTGR3 | 20958, 4383524, 4391087, 6014, 7107625, 7107626, 7144586, 7763257, 7993370 Closed in the default model.
MAR04388 | H+ + NADH + pyruvate -> L-lactate + NAD+ | cytosol | 1.1.1.27 | LDHB or LDHA or UEVLD or LDHC or LDHAL6A or LDHAL6B | 12042361, 17045662, 7449128, 9927705 Closed in the default model.
MAR04363 | 2-phospho-D-glycerate <-> H2O + PEP | cytosol | 4.2.1.11 | ENO1 or ENO3 or ENO2 | 3536714, 7357031
MAR04358 | ADP + H+ + PEP -> ATP + pyruvate | cytosol | 2.7.1.40 | PKM or TMEM54 or PKLR or HCN3 | 1009117, 7154942 Closed in the default model.
MAR04365 | 2-phospho-D-glycerate <-> 3-phospho-D-glycerate | cytosol | 5.4.2.11 | PGAM2 or PGAM1 or BPGM or PGAM4 | 2840859, 6322090, 9688259
MAR04368 | 1,3-bisphospho-D-glycerate + ADP <-> 3-phospho-D-glycerate + ATP | cytosol | 2.7.2.3 | CRISP3 or PGK1 or MIA3 or PGK2 | 367367, 4203909
MAR04370 | 1,3-bisphospho-D-glycerate + H2O -> 3-phospho-D-glycerate + H+ + Pi | cytosol | 3.6.1.7 | ACYP1 or ACYP2 | -
MAR04371 | 1,3-bisphospho-D-glycerate -> 2,3-bisphospho-D-glycerate + H+ | cytosol | 5.4.2.1, 5.4.2.4 | PGAM2 or PGAM1 or BPGM or PGAM4 | -
MAR04372 | 2,3-bisphospho-D-glycerate + H2O -> 3-phospho-D-glycerate + Pi | cytosol | 3.1.3.13 | BPGM | -
MAR04373 | 1,3-bisphospho-D-glycerate + H+ + NADH -> GAP + NAD+ + Pi | cytosol | 1.2.1.12 | GAPDHS or GAPDH | 12027953, 14993695, 3370218, 7144574 Closed in the default model.
MAR04375 | DHAP + GAP -> fructose-1,6-bisphosphate | cytosol | 4.1.2.13 | ALDOC or ALDOB or ALDOA or LOC112694756 | 10641038, 10797566, 12417303, 12676688, 1392515, 2752067 Closed in the default model.
MAR04377 | fructose-1,6-bisphosphate + H2O -> fructose-6-phosphate + Pi | cytosol | 3.1.3.11 | FBP2 or FBP1 | 15295071, 214743, 3032541 Closed in the default model.
MAR04379 | ATP + fructose-6-phosphate -> ADP + fructose-1,6-bisphosphate + H+ | cytosol | 2.7.1.11 | PFKP or PFKL or PFKM | 12049998, 5667967 Closed in the default model.
MAR04301 | fructose-6-phosphate + UTP -> fructose-1,6-bisphosphate + H+ + UDP | cytosol | 2.7.1.11 | PFKP or PFKL or PFKM or CFAP410 | 11945275, 4276999 Closed in the default model.
MAR04381 | fructose-6-phosphate <-> glucose-6-phosphate | cytosol | 5.3.1.9 | GPI | 2272676, 2843500
MAR07748 | beta-D-glucose-6-phosphate <-> glucose-6-phosphate | cytosol | 5.3.1.9 | GPI | -
MAR07749 | beta-D-glucose-6-phosphate <-> fructose-6-phosphate | cytosol | 5.3.1.9 | GPI | -
MAR04391 | DHAP <-> GAP | cytosol | 5.3.1.1 | TPI1 | 1168838, 15262334, 15522269, 1959537, 2339591
MAR04396 | glucose-1-phosphate -> glucose-6-phosphate | cytosol | 5.4.2.2, 5.4.2.5, 5.4.2.6, 5.2.2.2 | PGM1 or PGM5 or PGM2 | 600270 Closed in the default model.
MAR04521 | glucose-6-phosphate + H2O -> glucose + Pi | endoplasmic reticulum | 3.1.3.9 | G6PC1 or G6PC3 or G6PC2 | 12101013, 12485600, 1662952, 6291517, 6321405, 6935637
MAR06410 | H+ + lipoamide + pyruvate -> CO2 + S-acetyldihydrolipoamide | mitochondria | 1.2.4.1 | (PDHA1 and PDHB) or (PDHA2 and PDHB) | 18032470, 2323578, 2748588
MAR06412 | CoA + S-acetyldihydrolipoamide -> acetyl-CoA + dihydrolipoamide | mitochondria | 2.3.1.12 | (DLD and PDHA1 and DLAT and PDHB) or (DLD and DLAT and PDHA2 and PDHB) | 12108679, 14741190
MAR07745 | beta-D-glucose <-> glucose | cytosol | 5.1.3.3 | GALM | -
MAR04394 | ATP + glucose -> ADP + glucose-6-phosphate + H+ | cytosol | 2.7.1.1, 2.7.1.2, 2.7.1.147 | GCK or HKDC1 or HK1 or ADPGK or HK2 or HK3 | 16906315, 7061426, 7150652, 8717435 Closed in the default model.
MAR07746 | ATP + beta-D-glucose -> ADP + beta-D-glucose-6-phosphate + H+ | cytosol | 2.7.1.1, 2.7.1.2 | GCK or HKDC1 or HK1 or HK2 or HK3 | - Closed in the default model.
MAR07747 | ADP + beta-D-glucose -> AMP + beta-D-glucose-6-phosphate + H+ | cytosol | 2.7.1.147 | ADPGK | -
MAR08360 | ethanol + H2O2 -> acetaldehyde + 2 H2O | peroxisome | 1.11.1.6 | CAT | - Closed in the default model.
MAR08757 | ethanol + H+ + NADPH + O2 -> acetaldehyde + 2 H2O + NADP+ | cytosol | - | CYP2E1 | - Closed in the default model.
MAR01169: Glycerol-3-Phosphate Dehydrogenase (FAD), Mitochondrial | FAD [mitochondria] + sn-glycerol-3-phosphate [cytosol] -> DHAP [cytosol] + FADH2 [mitochondria] | several | 1.1.99.5 | GPD2 | 11385633, 8549872
MAR04355 | DHAP + erythrose-4-phosphate -> sedoheptulose-1,7-bisphosphate | cytosol | 4.1.2.13 | ALDOC or ALDOB or ALDOA or LOC112694756 | 10214945, 2198022, 4052378, 4084320, 6952783 Closed in the default model.